One subsystem of filtered-Reactions.tbl (DriesClose/Validation-PaRMMoSaHN), a genome-scale metabolic model of an organism or community that the file does not name: 3 reactions and 4 genes.

reaction | equation | compartment | EC | gene rule | PMID
L-fucose aldose-ketose-isomerase | L-Fucose <=> L-Fuculose | cytosol | 5.3.1.25 | KMAKEL_02390 | -
ATP:L-fuculose 1-phosphotransferase | ATP + L-Fuculose => H+ + ADP + L-Fuculose1-phosphate | cytosol | 2.7.1.51 | KMAKEL_02345 or KMAKEL_05895 | -
L-Fuculose-1-phosphate lactaldehyde-lyase | L-Fuculose1-phosphate <=> Glycerone-phosphate + L-Lactaldehyde | cytosol | 4.1.2.17 | KMAKEL_02465 | -

Subsystem: fucose degradation